Vitamin B12 metabolism in Acinetobacter sp ATCC 27244
Subsystem of AGORA2 Acinetobacter sp ATCC 27244, a genome-scale metabolic model of Acinetobacter sp ATCC 27244, version 2.01. It holds 11 reactions and 4 genes.

1. Cobinamide adenyltransferase (CBIAT), EC 2.5.1.17
   ATP + Cobinamide + H+ ⇌ Adenosyl cobinamide + triphosphate(5-)  (cytosol)

2. Adenosyl cobinamide kinase (ADOCBIK), EC 2.7.1.156
   Adenosyl cobinamide + ATP → Adenosyl cobinamide phosphate + ADP + H+  (cytosol)
   Genes: HMPREF0023_RS05730

3. Adenosyl cobinamide phosphate guanyltransferase (ACBIPGT), EC 2.7.1.156
   Adenosyl cobinamide phosphate + GTP + H+ → Adenosine-GDP-cobinamide + Diphosphate  (cytosol)
   Genes: HMPREF0023_RS05730

4. Adenosylcobalamin 5-phosphate synthase (ADOCBLS), EC 3.1.3.73
   Adenosine-GDP-cobinamide + N1-(alpha-D-ribosyl)-5,6-dimethylbenzimidazole → Adenosylcobalamin + GMP + H+  (cytosol)
   Genes: HMPREF0023_RS05710

5. Adenosyl cobinamide kinase (GTP) (ADOCBIK2), EC 2.7.1.156
   Adenosyl cobinamide + GTP → Adenosyl cobinamide phosphate + GDP + H+  (cytosol)
   Genes: HMPREF0023_RS05730

6. Oxygen Independent coproporphyrinogen-III oxidase (CPPPGO2), EC 1.3.99.22
   2 S-Adenosyl-L-methionine + Coproporphyrinogen III → 2 CO2 + 2 5-Deoxyadenosine + 2 L-methionine + Protoporphyrinogen IX  (cytosol)

7. alpha-ribazole 5-phosphate phosphatase (RZ5PP), EC 3.1.3.-
   N1-(5-Phospho-alpha-D-ribosyl)-5,6-dimethylbenzimidazole + H2O → phosphate + N1-(alpha-D-ribosyl)-5,6-dimethylbenzimidazole  (cytosol)
   Genes: HMPREF0023_RS05720

8. S adenosyl L methionine uroporphyrinogen III C methyltransferase (UPP3MT3)
   S-Adenosyl-L-methionine + Uroporphyrinogen III ⇌ S-Adenosyl-L-homocysteine + H+ + Precorrin 1  (cytosol)
   Genes: HMPREF0023_RS06950

9. S adenosyl L methionine precorrin 1 C methyltransferase (P1CM)
   S-Adenosyl-L-methionine + Precorrin 1 ⇌ S-Adenosyl-L-homocysteine + dihydrosirohydrochlorin  (cytosol)
   Genes: HMPREF0023_RS06950

10. sirohydrochlorin dehydrogenase (NAD) (SHCHD2), EC 1.3.1.76, 2.1.1.107
   dihydrosirohydrochlorin + NAD+ → H+ + NADH + sirohydrochlorin  (cytosol)

11. sirohydrochlorin ferrochelatase (SHCHF), EC 2.1.1.107, 1.3.1.76, 4.99.1.4
   Fe2+ + sirohydrochlorin → 3 H+ + Siroheme  (cytosol)
   Genes: HMPREF0023_RS06950